Pathway: Metabolic pathways - Clostridium ljungdahlii (part 1 of 6)
KEGG pathway clj01100
Organism: Clostridium ljungdahlii (Prokaryotes > Bacteria > Clostridia > Clostridium)
Derived from the reference map by orthology, which does not show that the pathway is active here.
Class: Pathway map

## Fatty acid biosynthesis, elongation (module M00083, complete in this genome)
Step 1: Acetyl-[acyl-carrier protein] + Malonyl-[acyl-carrier protein] <=> Acetoacetyl-[acp]. Acetyl-[acyl-carrier protein] + Malonyl-[acyl-carrier protein] <=> Acetoacetyl-[acp] + CO2 + Acyl-carrier protein (R04355, EC 2.3.1.179). Catalysed by 3-oxoacyl-[acyl-carrier-protein] synthase II: fabF (CLJU_c42150).
Step 2: Acetoacetyl-[acp] <=> (3R)-3-Hydroxybutanoyl-[acyl-carrier protein]. (3R)-3-Hydroxybutanoyl-[acyl-carrier protein] + NADP+ <=> Acetoacetyl-[acp] + NADPH + H+ (R04533, EC 1.1.1.100). Catalysed by 3-oxoacyl-[acyl-carrier protein] reductase: CLJU_c29220, fabG1 (CLJU_c34940), fabG2 (CLJU_c42160).
Step 3: (3R)-3-Hydroxybutanoyl-[acyl-carrier protein] <=> But-2-enoyl-[acyl-carrier protein]. (3R)-3-Hydroxybutanoyl-[acyl-carrier protein] <=> But-2-enoyl-[acyl-carrier protein] + H2O (R04428, EC 4.2.1.59). Catalysed by 3-hydroxyacyl-[acyl-carrier-protein] dehydratase: fabZ (CLJU_c42130).
Step 4: But-2-enoyl-[acyl-carrier protein] <=> Butyryl-[acp]. Butyryl-[acp] + NAD+ <=> But-2-enoyl-[acyl-carrier protein] + NADH + H+ (R04429, EC 1.3.1.9). Catalysed by enoyl-[acyl-carrier protein] reductase II: fabI (CLJU_c42180).
Step 5: Butyryl-[acp] + Malonyl-[acyl-carrier protein] <=> 3-Oxohexanoyl-[acp]. Butyryl-[acp] + Malonyl-[acyl-carrier protein] <=> 3-Oxohexanoyl-[acp] + CO2 + Acyl-carrier protein (R04952, EC 2.3.1.179). Catalysed by 3-oxoacyl-[acyl-carrier-protein] synthase II: fabF.
Step 6: 3-Oxohexanoyl-[acp] <=> (3R)-3-Hydroxyhexanoyl-[acyl-carrier protein]. (3R)-3-Hydroxyhexanoyl-[acyl-carrier protein] + NADP+ <=> 3-Oxohexanoyl-[acp] + NADPH + H+ (R04953, EC 1.1.1.100). Catalysed by 3-oxoacyl-[acyl-carrier protein] reductase: CLJU_c29220, fabG1, fabG2.
Step 7: (3R)-3-Hydroxyhexanoyl-[acyl-carrier protein] <=> trans-Hex-2-enoyl-[acp]. (3R)-3-Hydroxyhexanoyl-[acyl-carrier protein] <=> trans-Hex-2-enoyl-[acp] + H2O (R04954, EC 4.2.1.59). Catalysed by 3-hydroxyacyl-[acyl-carrier-protein] dehydratase: fabZ.
Step 8: trans-Hex-2-enoyl-[acp] <=> Hexanoyl-[acp]. Hexanoyl-[acp] + NAD+ <=> trans-Hex-2-enoyl-[acp] + NADH + H+ (R04955, EC 1.3.1.9). Catalysed by enoyl-[acyl-carrier protein] reductase II: fabI.
Step 9: Hexanoyl-[acp] + Malonyl-[acyl-carrier protein] <=> 3-Oxooctanoyl-[acp]. Hexanoyl-[acp] + Malonyl-[acyl-carrier protein] <=> 3-Oxooctanoyl-[acp] + CO2 + Acyl-carrier protein (R04957, EC 2.3.1.179). Catalysed by 3-oxoacyl-[acyl-carrier-protein] synthase II: fabF.
Step 10: 3-Oxooctanoyl-[acp] <=> (3R)-3-Hydroxyoctanoyl-[acyl-carrier protein]. (3R)-3-Hydroxyoctanoyl-[acyl-carrier protein] + NADP+ <=> 3-Oxooctanoyl-[acp] + NADPH + H+ (R04536, EC 1.1.1.100). Catalysed by 3-oxoacyl-[acyl-carrier protein] reductase: CLJU_c29220, fabG1, fabG2.
Step 11: (3R)-3-Hydroxyoctanoyl-[acyl-carrier protein] <=> trans-Oct-2-enoyl-[acp]. (3R)-3-Hydroxyoctanoyl-[acyl-carrier protein] <=> trans-Oct-2-enoyl-[acp] + H2O (R04537, EC 4.2.1.59). Catalysed by 3-hydroxyacyl-[acyl-carrier-protein] dehydratase: fabZ.
Step 12: trans-Oct-2-enoyl-[acp] <=> Octanoyl-[acp]. Octanoyl-[acp] + NAD+ <=> trans-Oct-2-enoyl-[acp] + NADH + H+ (R04958, EC 1.3.1.9). Catalysed by enoyl-[acyl-carrier protein] reductase II: fabI.
Step 13: Octanoyl-[acp] + Malonyl-[acyl-carrier protein] <=> 3-Oxodecanoyl-[acp]. Octanoyl-[acp] + Malonyl-[acyl-carrier protein] <=> 3-Oxodecanoyl-[acp] + CO2 + Acyl-carrier protein (R04960, EC 2.3.1.179). Catalysed by 3-oxoacyl-[acyl-carrier-protein] synthase II: fabF.
Step 14: 3-Oxodecanoyl-[acp] <=> (3R)-3-Hydroxydecanoyl-[acyl-carrier protein]. (3R)-3-Hydroxydecanoyl-[acyl-carrier protein] + NADP+ <=> 3-Oxodecanoyl-[acp] + NADPH (R04534, EC 1.1.1.100). Catalysed by 3-oxoacyl-[acyl-carrier protein] reductase: CLJU_c29220, fabG1, fabG2.
Step 15: (3R)-3-Hydroxydecanoyl-[acyl-carrier protein] <=> trans-Dec-2-enoyl-[acp]. (3R)-3-Hydroxydecanoyl-[acyl-carrier protein] <=> trans-Dec-2-enoyl-[acp] + H2O (R04535, EC 4.2.1.59). Catalysed by 3-hydroxyacyl-[acyl-carrier-protein] dehydratase: fabZ.
Step 16: trans-Dec-2-enoyl-[acp] <=> Decanoyl-[acp]. Decanoyl-[acp] + NAD+ <=> trans-Dec-2-enoyl-[acp] + NADH + H+ (R04961, EC 1.3.1.9). Catalysed by enoyl-[acyl-carrier protein] reductase II: fabI.
Step 17: Decanoyl-[acp] + Malonyl-[acyl-carrier protein] <=> 3-Oxododecanoyl-[acp]. Decanoyl-[acp] + Malonyl-[acyl-carrier protein] <=> 3-Oxododecanoyl-[acp] + CO2 + Acyl-carrier protein (R04963, EC 2.3.1.179). Catalysed by 3-oxoacyl-[acyl-carrier-protein] synthase II: fabF.
Step 18: 3-Oxododecanoyl-[acp] <=> (3R)-3-Hydroxydodecanoyl-[acyl-carrier protein]. (3R)-3-Hydroxydodecanoyl-[acyl-carrier protein] + NADP+ <=> 3-Oxododecanoyl-[acp] + NADPH + H+ (R04964, EC 1.1.1.100). Catalysed by 3-oxoacyl-[acyl-carrier protein] reductase: CLJU_c29220, fabG1, fabG2.
Step 19: (3R)-3-Hydroxydodecanoyl-[acyl-carrier protein] <=> trans-Dodec-2-enoyl-[acp]. (3R)-3-Hydroxydodecanoyl-[acyl-carrier protein] <=> trans-Dodec-2-enoyl-[acp] + H2O (R04965, EC 4.2.1.59). Catalysed by 3-hydroxyacyl-[acyl-carrier-protein] dehydratase: fabZ.
Step 20: trans-Dodec-2-enoyl-[acp] <=> Dodecanoyl-[acyl-carrier protein]. Dodecanoyl-[acyl-carrier protein] + NAD+ <=> trans-Dodec-2-enoyl-[acp] + NADH + H+ (R04724, EC 1.3.1.9). Catalysed by enoyl-[acyl-carrier protein] reductase II: fabI.
Step 21: Dodecanoyl-[acyl-carrier protein] + Malonyl-[acyl-carrier protein] <=> 3-Oxotetradecanoyl-[acp]. Dodecanoyl-[acyl-carrier protein] + Malonyl-[acyl-carrier protein] <=> 3-Oxotetradecanoyl-[acp] + CO2 + Acyl-carrier protein (R04726, EC 2.3.1.179). Catalysed by 3-oxoacyl-[acyl-carrier-protein] synthase II: fabF.
Step 22: 3-Oxotetradecanoyl-[acp] <=> (3R)-3-Hydroxytetradecanoyl-[acyl-carrier protein]. (3R)-3-Hydroxytetradecanoyl-[acyl-carrier protein] + NADP+ <=> 3-Oxotetradecanoyl-[acp] + NADPH + H+ (R04566, EC 1.1.1.100). Catalysed by 3-oxoacyl-[acyl-carrier protein] reductase: CLJU_c29220, fabG1, fabG2.
Step 23: (3R)-3-Hydroxytetradecanoyl-[acyl-carrier protein] <=> trans-Tetradec-2-enoyl-[acp]. (3R)-3-Hydroxytetradecanoyl-[acyl-carrier protein] <=> trans-Tetradec-2-enoyl-[acp] + H2O (R04568, EC 4.2.1.59). Catalysed by 3-hydroxyacyl-[acyl-carrier-protein] dehydratase: fabZ.
Step 24: trans-Tetradec-2-enoyl-[acp] <=> Tetradecanoyl-[acp]. Tetradecanoyl-[acp] + NAD+ <=> trans-Tetradec-2-enoyl-[acp] + NADH + H+ (R04966, EC 1.3.1.9). Catalysed by enoyl-[acyl-carrier protein] reductase II: fabI.
Step 25: Tetradecanoyl-[acp] + Malonyl-[acyl-carrier protein] <=> 3-Oxohexadecanoyl-[acp]. Tetradecanoyl-[acp] + Malonyl-[acyl-carrier protein] <=> 3-Oxohexadecanoyl-[acp] + CO2 + Acyl-carrier protein (R04968, EC 2.3.1.179). Catalysed by 3-oxoacyl-[acyl-carrier-protein] synthase II: fabF.
Step 26: 3-Oxohexadecanoyl-[acp] <=> (3R)-3-Hydroxypalmitoyl-[acyl-carrier protein]. (3R)-3-Hydroxypalmitoyl-[acyl-carrier protein] + NADP+ <=> 3-Oxohexadecanoyl-[acp] + NADPH + H+ (R04543, EC 1.1.1.100). Catalysed by 3-oxoacyl-[acyl-carrier protein] reductase: CLJU_c29220, fabG1, fabG2.
Step 27: (3R)-3-Hydroxypalmitoyl-[acyl-carrier protein] <=> trans-Hexadec-2-enoyl-[acp]. (3R)-3-Hydroxypalmitoyl-[acyl-carrier protein] <=> trans-Hexadec-2-enoyl-[acp] + H2O (R04544, EC 4.2.1.59). Catalysed by 3-hydroxyacyl-[acyl-carrier-protein] dehydratase: fabZ.
Step 28: trans-Hexadec-2-enoyl-[acp] <=> Hexadecanoyl-[acp]. Hexadecanoyl-[acp] + NAD+ <=> trans-Hexadec-2-enoyl-[acp] + NADH + H+ (R04969, EC 1.3.1.9). Catalysed by enoyl-[acyl-carrier protein] reductase II: fabI.

## Cobalamin biosynthesis, anaerobic, uroporphyrinogen III => sirohydrochlorin => cobyrinate a,c-diamide (module M00924, complete in this genome)
Step 1: Uroporphyrinogen III <=> Precorrin 2. 2 S-Adenosyl-L-methionine + Uroporphyrinogen III <=> 2 S-Adenosyl-L-homocysteine + Precorrin 2 (R03194, EC 2.1.1.107). Catalysed by uroporphyrinogen III methyltransferase / synthase: hemD (CLJU_c31970).
Step 2: Precorrin 2 <=> Sirohydrochlorin. Precorrin 2 + NAD+ <=> Sirohydrochlorin + NADH + H+ (R03947, EC 1.3.1.76). Catalysed by precorrin-2 dehydrogenase: sirC (CLJU_c31990).
Step 3: Sirohydrochlorin <=> Cobalt-sirohydrochlorin. Sirohydrochlorin + Cobalt ion <=> Cobalt-sirohydrochlorin + 2 H+ (R05807, EC 4.99.1.3). Catalysed by sirohydrochlorin cobaltochelatase: cbiK (CLJU_c31850).
Step 4: Cobalt-sirohydrochlorin <=> Cobalt-factor III. Cobalt-sirohydrochlorin + S-Adenosyl-L-methionine <=> Cobalt-factor III + S-Adenosyl-L-homocysteine (R05808, EC 2.1.1.151). Catalysed by precorrin-2/cobalt-factor-2 C20-methyltransferase: cbiL (CLJU_c31890).
Step 5: Cobalt-factor III <=> Cobalt-precorrin 4. S-Adenosyl-L-methionine + Cobalt-factor III + Reduced acceptor <=> S-Adenosyl-L-homocysteine + Cobalt-precorrin 4 + Acceptor (R11580, EC 2.1.1.272). Catalysed by precorrin-3B C17-methyltransferase / cobalt-factor III methyltransferase: cbiH (CLJU_c31860).
Step 6: Cobalt-precorrin 4 <=> Cobalt-precorrin 5A. Cobalt-precorrin 4 + S-Adenosyl-L-methionine <=> Cobalt-precorrin 5A + S-Adenosyl-L-homocysteine (R05810, EC 2.1.1.271). Catalysed by precorrin-4/cobalt-precorrin-4 C11-methyltransferase: cbiF (CLJU_c31880).
Step 7: Cobalt-precorrin 5A <=> Cobalt-precorrin 5B. Cobalt-precorrin 5A + H2O <=> Cobalt-precorrin 5B + Acetaldehyde (R07772, EC 3.7.1.12). Catalysed by cobalt-precorrin 5A hydrolase: cbiG (CLJU_c31870).
Step 8: Cobalt-precorrin 5B <=> Cobalt-precorrin 6. Cobalt-precorrin 5B + S-Adenosyl-L-methionine <=> Cobalt-precorrin 6 + S-Adenosyl-L-homocysteine (R07773, EC 2.1.1.195). Catalysed by cobalt-precorrin-5B (C1)-methyltransferase: cbiD (CLJU_c31920).
Step 9: Cobalt-precorrin 6 <=> Cobalt-dihydro-precorrin 6. Cobalt-precorrin 6 + NADH + H+ <=> Cobalt-dihydro-precorrin 6 + NAD+ (R05812, EC 1.3.1.106). Catalysed by precorrin-6A/cobalt-precorrin-6A reductase: cbiJ (CLJU_c31840).
Step 10: Cobalt-dihydro-precorrin 6 <=> Cobalt-precorrin 7. Cobalt-dihydro-precorrin 6 + S-Adenosyl-L-methionine <=> Cobalt-precorrin 7 + S-Adenosyl-L-homocysteine + CO2 (R07774, EC 2.1.1.196). Catalysed by cobalt-precorrin-6B (C15)-methyltransferase: cbiT (CLJU_c31900).
Step 11: Cobalt-precorrin 7 <=> Cobalt-precorrin 8. Cobalt-precorrin 7 + S-Adenosyl-L-methionine <=> Cobalt-precorrin 8 + S-Adenosyl-L-homocysteine (R07775, EC 2.1.1.289). Catalysed by cobalt-precorrin-7 (C5)-methyltransferase: cbiE (CLJU_c31910).
Step 12: Cobalt-precorrin 8 <=> Cobyrinate (R05814, EC 5.4.99.60). Catalysed by precorrin-8X/cobalt-precorrin-8 methylmutase: cbiC (CLJU_c31930).
Step 13: Cobyrinate <=> Cob(II)yrinate a,c diamide. Cobyrinate + 2 L-Glutamine + 2 ATP + 2 H2O <=> Cob(II)yrinate a,c diamide + 2 L-Glutamate + 2 ADP + 2 Orthophosphate (R05815, EC 6.3.5.11). Catalysed by cobyrinic acid a,c-diamide synthase: cbiA (CLJU_c31950).

## Valine/isoleucine biosynthesis, pyruvate => valine / 2-oxobutanoate => isoleucine (module M00019, complete in this genome)
Step 1: Pyruvate <=> (S)-2-Acetolactate. (S)-2-Acetolactate + CO2 <=> 2 Pyruvate (R00226, EC 2.2.1.6). Catalysed by acetolactate synthase I/II/III large subunit: ilvI (CLJU_c20420), ilvB (CLJU_c23420), CLJU_c38920; acetolactate synthase I/III small subunit: ilvH (CLJU_c20430).
Step 2: (S)-2-Acetolactate <=> 3-Hydroxy-3-methyl-2-oxobutanoic acid (R05071, EC 1.1.1.86). Catalysed by ketol-acid reductoisomerase: ilvC1 (CLJU_c15310), ilvC2 (CLJU_c20390), ilvC3 (CLJU_c20400).
Step 3: 3-Hydroxy-3-methyl-2-oxobutanoic acid => (R)-2,3-Dihydroxy-3-methylbutanoate. (R)-2,3-Dihydroxy-3-methylbutanoate + NADP+ <=> 3-Hydroxy-3-methyl-2-oxobutanoic acid + NADPH + H+ (R04440, EC 1.1.1.86). Catalysed by ketol-acid reductoisomerase: ilvC1, ilvC2, ilvC3.
- Alternative to steps 2-3: (S)-2-Acetolactate => (R)-2,3-Dihydroxy-3-methylbutanoate. (R)-2,3-Dihydroxy-3-methylbutanoate + NADP+ <=> (S)-2-Acetolactate + NADPH + H+ (R04439, EC 1.1.1.86). Catalysed by ketol-acid reductoisomerase: ilvC1, ilvC2, ilvC3.
Step 4: (R)-2,3-Dihydroxy-3-methylbutanoate <=> 3-Methyl-2-oxobutanoic acid. (R)-2,3-Dihydroxy-3-methylbutanoate <=> 3-Methyl-2-oxobutanoic acid + H2O (R04441, EC 4.2.1.9). Catalysed by dihydroxy-acid dehydratase: ilvD (CLJU_c20410).
Step 5: 3-Methyl-2-oxobutanoic acid <=> L-Valine. L-Valine + 2-Oxoglutarate <=> 3-Methyl-2-oxobutanoic acid + L-Glutamate (R01214, EC 2.6.1.42). Catalysed by branched-chain amino acid aminotransferase: CLJU_c08740, ilvE1 (CLJU_c09370).
Step 6: New starting compound: 2-Oxobutanoate <=> (S)-2-Aceto-2-hydroxybutanoate. Pyruvate + 2-Oxobutanoate <=> (S)-2-Aceto-2-hydroxybutanoate + CO2 (R08648, EC 2.2.1.6). Catalysed by acetolactate synthase I/II/III large subunit: ilvI, ilvB, CLJU_c38920; acetolactate synthase I/III small subunit: ilvH.
Step 7: (S)-2-Aceto-2-hydroxybutanoate <=> (R)-3-Hydroxy-3-methyl-2-oxopentanoate (R05069, EC 1.1.1.86). Catalysed by ketol-acid reductoisomerase: ilvC1, ilvC2, ilvC3.
Step 8: (R)-3-Hydroxy-3-methyl-2-oxopentanoate => (R)-2,3-Dihydroxy-3-methylpentanoate. (R)-2,3-Dihydroxy-3-methylpentanoate + NADP+ <=> (R)-3-Hydroxy-3-methyl-2-oxopentanoate + NADPH + H+ (R05068, EC 1.1.1.86). Catalysed by ketol-acid reductoisomerase: ilvC1, ilvC2, ilvC3.
Step 9: (R)-2,3-Dihydroxy-3-methylpentanoate <=> (S)-3-Methyl-2-oxopentanoic acid. (R)-2,3-Dihydroxy-3-methylpentanoate <=> (S)-3-Methyl-2-oxopentanoic acid + H2O (R05070, EC 4.2.1.9). Catalysed by dihydroxy-acid dehydratase: ilvD.
Step 10: (S)-3-Methyl-2-oxopentanoic acid <=> L-Isoleucine. L-Isoleucine + 2-Oxoglutarate <=> (S)-3-Methyl-2-oxopentanoic acid + L-Glutamate (R02199, EC 2.6.1.42). Catalysed by branched-chain amino acid aminotransferase: CLJU_c08740, ilvE1.

## Glycolysis (Embden-Meyerhof pathway), glucose => pyruvate (module M00001, complete in this genome)
Step 1: alpha-D-Glucose <=> alpha-D-Glucose 6-phosphate. ATP + alpha-D-Glucose <=> ADP + alpha-D-Glucose 6-phosphate (R01786, EC 2.7.1.2). Catalysed by glucokinase: CLJU_c20810.
Step 2: alpha-D-Glucose 6-phosphate <=> D-Fructose 6-phosphate (R13199, EC 5.3.1.9). Catalysed by glucose-6-phosphate isomerase: CLJU_c37130.
Step 3: D-Fructose 6-phosphate <=> D-Fructose 1,6-bisphosphate. ATP + D-Fructose 6-phosphate <=> ADP + D-Fructose 1,6-bisphosphate (R00756, EC 2.7.1.11). Catalysed by 6-phosphofructokinase 1: pfk (CLJU_c03250), pfk1 (CLJU_c25790).
Step 4: D-Fructose 1,6-bisphosphate <=> Glycerone phosphate + D-Glyceraldehyde 3-phosphate (R01068, EC 4.1.2.13). Catalysed by fructose-bisphosphate aldolase, class II: CLJU_c00660, fba (CLJU_c02810).
Step 5: Glycerone phosphate <=> D-Glyceraldehyde 3-phosphate. D-Glyceraldehyde 3-phosphate <=> Glycerone phosphate (R01015, EC 5.3.1.1). Catalysed by triosephosphate isomerase (TIM): tim (CLJU_c39130).
Step 6: D-Glyceraldehyde 3-phosphate <=> 3-Phospho-D-glyceroyl phosphate. D-Glyceraldehyde 3-phosphate + Orthophosphate + NAD+ <=> 3-Phospho-D-glyceroyl phosphate + NADH + H+ (R01061, EC 1.2.1.12, 1.2.1.59). Catalysed by glyceraldehyde 3-phosphate dehydrogenase (phosphorylating): gap (CLJU_c39150); glyceraldehyde-3-phosphate dehydrogenase (NAD(P)+) (phosphorylating): CLJU_c13400. Alternatively: D-Glyceraldehyde 3-phosphate + Orthophosphate + NADP+ <=> 3-Phospho-D-glyceroyl phosphate + NADPH + H+ (R01063, EC 1.2.1.59). Catalysed by glyceraldehyde-3-phosphate dehydrogenase (NAD(P)+) (phosphorylating): CLJU_c13400.
Step 7: 3-Phospho-D-glyceroyl phosphate <=> 3-Phospho-D-glycerate. ATP + 3-Phospho-D-glycerate <=> ADP + 3-Phospho-D-glyceroyl phosphate (R01512, EC 2.7.2.3). Catalysed by phosphoglycerate kinase: CLJU_c39140.
Step 8: 3-Phospho-D-glycerate <=> 2-Phospho-D-glycerate. 2-Phospho-D-glycerate <=> 3-Phospho-D-glycerate (R01518, EC 5.4.2.12). Catalysed by 2,3-bisphosphoglycerate-independent phosphoglycerate mutase: CLJU_c39120.
Step 9: 2-Phospho-D-glycerate <=> Phosphoenolpyruvate. 2-Phospho-D-glycerate <=> Phosphoenolpyruvate + H2O (R00658, EC 4.2.1.11). Catalysed by enolase 1/2/3: CLJU_c39110.
Step 10: Phosphoenolpyruvate <=> Pyruvate. ATP + Pyruvate <=> ADP + Phosphoenolpyruvate (R00200, EC 2.7.1.40). Catalysed by pyruvate kinase: pyk (CLJU_c03260).

## Histidine biosynthesis, PRPP => histidine (module M00026, complete in this genome)
Step 1: 5-Phospho-alpha-D-ribose 1-diphosphate <=> 1-(5-Phospho-D-ribosyl)-ATP. 1-(5-Phospho-D-ribosyl)-ATP + Diphosphate <=> ATP + 5-Phospho-alpha-D-ribose 1-diphosphate (R01071, EC 2.4.2.17). Catalysed by ATP phosphoribosyltransferase: hisG (CLJU_c11670); ATP phosphoribosyltransferase regulatory subunit: hisZ (CLJU_c11660).
Step 2: 1-(5-Phospho-D-ribosyl)-ATP <=> Phosphoribosyl-AMP. 1-(5-Phospho-D-ribosyl)-ATP + H2O <=> Phosphoribosyl-AMP + Diphosphate (R04035, EC 3.6.1.31). Catalysed by phosphoribosyl-ATP pyrophosphohydrolase: hisE (CLJU_c11750).
Step 3: Phosphoribosyl-AMP <=> 5-(5-Phospho-D-ribosylaminoformimino)-1-(5-phosphoribosyl)-imidazole-4-carboxamide. Phosphoribosyl-AMP + H2O <=> 5-(5-Phospho-D-ribosylaminoformimino)-1-(5-phosphoribosyl)-imidazole-4-carboxamide (R04037, EC 3.5.4.19). Catalysed by phosphoribosyl-AMP cyclohydrolase: hisI (CLJU_c11740).
Step 4: 5-(5-Phospho-D-ribosylaminoformimino)-1-(5-phosphoribosyl)-imidazole-4-carboxamide <=> N-(5'-Phospho-D-1'-ribulosylformimino)-5-amino-1-(5''-phospho-D-ribosyl)-4-imidazolecarboxamide (R04640, EC 5.3.1.16). Catalysed by phosphoribosylformimino-5-aminoimidazole carboxamide ribotide isomerase: hisA (CLJU_c11710).
Step 5: N-(5'-Phospho-D-1'-ribulosylformimino)-5-amino-1-(5''-phospho-D-ribosyl)-4-imidazolecarboxamide <=> D-erythro-1-(Imidazol-4-yl)glycerol 3-phosphate. N-(5'-Phospho-D-1'-ribulosylformimino)-5-amino-1-(5''-phospho-D-ribosyl)-4-imidazolecarboxamide + L-Glutamine <=> D-erythro-1-(Imidazol-4-yl)glycerol 3-phosphate + 1-(5'-Phosphoribosyl)-5-amino-4-imidazolecarboxamide + L-Glutamate (R04558, EC 4.3.2.10). Catalysed by imidazole glycerol-phosphate synthase subunit HisF: hisF (CLJU_c11730); imidazole glycerol-phosphate synthase subunit HisH: hisH (CLJU_c11700).
Step 6: D-erythro-1-(Imidazol-4-yl)glycerol 3-phosphate <=> 3-(Imidazol-4-yl)-2-oxopropyl phosphate. D-erythro-1-(Imidazol-4-yl)glycerol 3-phosphate <=> 3-(Imidazol-4-yl)-2-oxopropyl phosphate + H2O (R03457, EC 4.2.1.19). Catalysed by imidazoleglycerol-phosphate dehydratase: hisB (CLJU_c11690).
Step 7: 3-(Imidazol-4-yl)-2-oxopropyl phosphate <=> L-Histidinol phosphate. L-Histidinol phosphate + 2-Oxoglutarate <=> 3-(Imidazol-4-yl)-2-oxopropyl phosphate + L-Glutamate (R03243, EC 2.6.1.9). Catalysed by histidinol-phosphate aminotransferase: CLJU_c11720.
Step 8: L-Histidinol phosphate <=> L-Histidinol. L-Histidinol phosphate + H2O <=> L-Histidinol + Orthophosphate (R03013, EC 3.1.3.15). Catalysed by histidinol-phosphatase (PHP family): hisK (CLJU_c11810).
Step 9: L-Histidinol <=> L-Histidinal. L-Histidinol + NAD+ <=> L-Histidinal + NADH + H+ (R03012, EC 1.1.1.23). Catalysed by histidinol dehydrogenase: hisD (CLJU_c11680).
Step 10: L-Histidinal <=> L-Histidine. L-Histidinal + H2O + NAD+ <=> L-Histidine + NADH + H+ (R01163, EC 1.1.1.23). Catalysed by histidinol dehydrogenase: hisD.

## Cobalamin biosynthesis, cobyrinate a,c-diamide => cobalamin (module M00122, complete in this genome)
Step 1: Cob(II)yrinate a,c diamide <=> Adenosyl cobyrinate a,c diamide. 2 ATP + 2 Cob(II)yrinate a,c diamide + [Reduced NADPH---hemoprotein reductase] <=> 2 Triphosphate + 2 Adenosyl cobyrinate a,c diamide + [Oxidized NADPH---hemoprotein reductase] (R12184, EC 2.5.1.17). Catalysed by cob(I)alamin adenosyltransferase: cobO (CLJU_c31820).
Step 2: Adenosyl cobyrinate a,c diamide <=> Adenosyl cobyrinate hexaamide. Adenosyl cobyrinate a,c diamide + 4 L-Glutamine + 4 ATP + 4 H2O <=> Adenosyl cobyrinate hexaamide + 4 L-Glutamate + 4 Orthophosphate + 4 ADP (R05225, EC 6.3.5.10). Catalysed by adenosylcobyric acid synthase: cobQ (CLJU_c32020).
Step 3: Adenosyl cobyrinate hexaamide <=> Adenosyl cobinamide. ATP + Adenosyl cobyrinate hexaamide + (R)-1-Aminopropan-2-ol <=> ADP + Orthophosphate + Adenosyl cobinamide (R07302, EC 6.3.1.10). Catalysed by adenosylcobinamide-phosphate synthase: cobD2 (CLJU_c32010).
Step 4: Adenosyl cobinamide <=> Adenosyl cobinamide phosphate. Adenosyl cobinamide + ATP <=> Adenosyl cobinamide phosphate + ADP (R05221, EC 2.7.1.156). Catalysed by adenosylcobinamide kinase / adenosylcobinamide-phosphate guanylyltransferase: cobU (CLJU_c35520). Alternatively: Adenosyl cobinamide + GTP <=> Adenosyl cobinamide phosphate + GDP (R06558, EC 2.7.1.156). Catalysed by adenosylcobinamide kinase / adenosylcobinamide-phosphate guanylyltransferase: cobU.
- Alternative to steps 3-4: Adenosyl cobyrinate hexaamide <=> Adenosyl cobinamide phosphate. Adenosyl cobyrinate hexaamide + D-1-Aminopropan-2-ol O-phosphate + ATP <=> Adenosyl cobinamide phosphate + ADP + Orthophosphate (R06529, EC 6.3.1.10). Catalysed by adenosylcobinamide-phosphate synthase: cobD2.
Step 5: Adenosyl cobinamide phosphate <=> Adenosine-GDP-cobinamide. Adenosyl cobinamide phosphate + GTP <=> Adenosine-GDP-cobinamide + Diphosphate (R05222, EC 2.7.7.62). Catalysed by adenosylcobinamide kinase / adenosylcobinamide-phosphate guanylyltransferase: cobU.
Step 6: New starting compound: Dimethylbenzimidazole <=> N1-(5-Phospho-alpha-D-ribosyl)-5,6-dimethylbenzimidazole. Nicotinate D-ribonucleotide + Dimethylbenzimidazole <=> Nicotinate + N1-(5-Phospho-alpha-D-ribosyl)-5,6-dimethylbenzimidazole + H+ (R04148, EC 2.4.2.21). Catalysed by nicotinate-nucleotide--dimethylbenzimidazole phosphoribosyltransferase: cobT (CLJU_c31940).
Step 7: N1-(5-Phospho-alpha-D-ribosyl)-5,6-dimethylbenzimidazole <=> alpha-Ribazole. N1-(5-Phospho-alpha-D-ribosyl)-5,6-dimethylbenzimidazole + H2O <=> alpha-Ribazole + Orthophosphate (R04594, EC 3.1.3.73). Catalysed by alpha-ribazole phosphatase: CLJU_c23980, cobC (CLJU_c35540).
Step 8: Adenosine-GDP-cobinamide + alpha-Ribazole <=> Cobamide coenzyme. Cobamide coenzyme + GMP <=> Adenosine-GDP-cobinamide + alpha-Ribazole (R05223, EC 2.7.8.26). Catalysed by adenosylcobinamide-GDP ribazoletransferase: cobS (CLJU_c35530).

## Gluconeogenesis, oxaloacetate => fructose-6P (module M00003, complete in this genome)
Step 1: Oxaloacetate <=> Phosphoenolpyruvate. ATP + Oxaloacetate <=> ADP + Phosphoenolpyruvate + CO2 (R00341, EC 4.1.1.49). Catalysed by phosphoenolpyruvate carboxykinase (ATP): pck (CLJU_c06210).
Step 2: Phosphoenolpyruvate <=> 2-Phospho-D-glycerate. Reaction R00658 (CLJU_c39110), as in step 9 of module M00001.
Step 3: 2-Phospho-D-glycerate <=> 3-Phospho-D-glycerate. Reaction R01518 (CLJU_c39120), as in step 8 of module M00001.
Step 4: 3-Phospho-D-glycerate <=> 3-Phospho-D-glyceroyl phosphate. Reaction R01512 (CLJU_c39140), as in step 7 of module M00001.
Step 5: 3-Phospho-D-glyceroyl phosphate <=> D-Glyceraldehyde 3-phosphate. Reaction R01061 (gap, CLJU_c13400), as in step 6 of module M00001. Alternatively: Reaction R01063 (CLJU_c13400), as in step 6 of module M00001.
Step 6: D-Glyceraldehyde 3-phosphate <=> Glycerone phosphate. Reaction R01015 (tim), as in step 5 of module M00001.
Step 7: Glycerone phosphate + D-Glyceraldehyde 3-phosphate <=> D-Fructose 1,6-bisphosphate. Reaction R01068 (CLJU_c00660, fba), as in step 4 of module M00001.
Step 8: D-Fructose 1,6-bisphosphate <=> D-Fructose 6-phosphate. D-Fructose 1,6-bisphosphate + H2O <=> D-Fructose 6-phosphate + Orthophosphate (R00762, EC 3.1.3.11). Catalysed by fructose-1,6-bisphosphatase III: CLJU_c29050.

## Reductive acetyl-CoA pathway (Wood-Ljungdahl pathway) (module M00377, complete in this genome)
Step 1: CO2 <=> CO. CO + H2O + 2 Oxidized ferredoxin <=> CO2 + 2 Reduced ferredoxin + 2 H+ (R07157, EC 1.2.7.4). Catalysed by anaerobic carbon-monoxide dehydrogenase iron sulfur subunit: CLJU_c09100, CLJU_c22510, CLJU_c23720; anaerobic carbon-monoxide dehydrogenase catalytic subunit: cooS1 (CLJU_c09110), cooS2 (CLJU_c17910), codH (CLJU_c37670).
Step 2: From the substrate of step 1: CO2 <=> Formate. Formate + NADP+ <=> CO2 + NADPH + H+ (R00134, EC 1.17.1.10). Catalysed by formate dehydrogenase (NADP+) beta subunit: CLJU_c08690. Alternatively: CO2 + Hydrogen <=> Formate (R12754, EC 1.17.98.5). Catalysed by formate dehydrogenase (hydrogenase) / hydrogen-dependent carbon dioxide reductase: CLJU_c06990, CLJU_c08930; iron hydrogenase HydA2: CLJU_c07070, CLJU_c17280.
Step 3: Formate + Tetrahydrofolate <=> 10-Formyltetrahydrofolate. Tetrahydrofolate + Formate + ATP <=> ADP + Orthophosphate + 10-Formyltetrahydrofolate (R00943, EC 6.3.4.3). Catalysed by formate--tetrahydrofolate ligase: fhs (CLJU_c37650).
Step 4: 10-Formyltetrahydrofolate <=> 5,10-Methenyltetrahydrofolate. 5,10-Methenyltetrahydrofolate + H2O <=> 10-Formyltetrahydrofolate + H+ (R01655, EC 3.5.4.9). Catalysed by methylenetetrahydrofolate dehydrogenase (NADP+) / methenyltetrahydrofolate cyclohydrolase: folD (CLJU_c37630); methenyltetrahydrofolate cyclohydrolase: CLJU_c21440, fchA (CLJU_c37640).
Step 5: 5,10-Methenyltetrahydrofolate <=> 5,10-Methylenetetrahydrofolate. 5,10-Methylenetetrahydrofolate + NADP+ <=> 5,10-Methenyltetrahydrofolate + NADPH (R01220, EC 1.5.1.5). Catalysed by methylenetetrahydrofolate dehydrogenase (NADP+) / methenyltetrahydrofolate cyclohydrolase: folD.
Step 6: 5,10-Methylenetetrahydrofolate <=> 5-Methyltetrahydrofolate. 5-Methyltetrahydrofolate + NAD+ <=> 5,10-Methylenetetrahydrofolate + NADH + H+ (R07168, EC 1.5.1.54). Catalysed by methylenetetrahydrofolate reductase (NADH): CLJU_c37610.
Step 7: CO + 5-Methyltetrahydrofolate => Tetrahydrofolate + Acetyl-CoA. 5-Methyltetrahydrofolate + Co(I) corrinoid protein + H+ <=> Methyl-Co(III) corrinoid protein + Tetrahydrofolate (R02289, EC 2.1.1.258). Catalysed by 5-methyltetrahydrofolate corrinoid/iron sulfur protein methyltransferase: metH2 (CLJU_c07500), metH3 (CLJU_c07550), metH4 (CLJU_c20620), metH5 (CLJU_c20690), meTr (CLJU_c37560). Then: Acetyl-CoA + Co(I) corrinoid protein + H+ <=> CO + Methyl-Co(III) corrinoid protein + CoA (R08433, EC 2.3.1.169). Catalysed by acetyl-CoA synthase: CLJU_c37550. Alternatively: Tetrahydrofolate + Acetyl-CoA <=> 5-Methyltetrahydrofolate + CoA + CO (R10243, EC 2.1.1.258, 2.3.1.169). Catalysed by acetyl-CoA decarbonylase/synthase, CODH/ACS complex subunit delta: CLJU_c37580; acetyl-CoA decarbonylase/synthase, CODH/ACS complex subunit gamma: CLJU_c37570; acetyl-CoA synthase: CLJU_c37550; 5-methyltetrahydrofolate corrinoid/iron sulfur protein methyltransferase: metH2, metH3, metH4, metH5, meTr.

## Lysine biosynthesis, DAP aminotransferase pathway, aspartate => lysine (module M00527, complete in this genome)
Step 1: L-Aspartate <=> 4-Phospho-L-aspartate. ATP + L-Aspartate <=> ADP + 4-Phospho-L-aspartate (R00480, EC 2.7.2.4). Catalysed by aspartate kinase: CLJU_c32890, lysC (CLJU_c38320).
Step 2: 4-Phospho-L-aspartate <=> L-Aspartate 4-semialdehyde. L-Aspartate 4-semialdehyde + Orthophosphate + NADP+ <=> 4-Phospho-L-aspartate + NADPH + H+ (R02291, EC 1.2.1.11). Catalysed by aspartate-semialdehyde dehydrogenase: asd (CLJU_c34570).
Step 3: L-Aspartate 4-semialdehyde <=> (2S,4S)-4-Hydroxy-2,3,4,5-tetrahydrodipicolinate. L-Aspartate 4-semialdehyde + Pyruvate <=> (2S,4S)-4-Hydroxy-2,3,4,5-tetrahydrodipicolinate + H2O (R10147, EC 4.3.3.7). Catalysed by 4-hydroxy-tetrahydrodipicolinate synthase: CLJU_c03840, dapA1 (CLJU_c04300), dapA2 (CLJU_c34560).
Step 4: (2S,4S)-4-Hydroxy-2,3,4,5-tetrahydrodipicolinate <=> 2,3,4,5-Tetrahydrodipicolinate. 2,3,4,5-Tetrahydrodipicolinate + NAD+ + H2O <=> (2S,4S)-4-Hydroxy-2,3,4,5-tetrahydrodipicolinate + NADH + H+ (R04198, EC 1.17.1.8). Catalysed by 4-hydroxy-tetrahydrodipicolinate reductase: dapB1 (CLJU_c18050), dapB2 (CLJU_c34550). Alternatively: 2,3,4,5-Tetrahydrodipicolinate + NADP+ + H2O <=> (2S,4S)-4-Hydroxy-2,3,4,5-tetrahydrodipicolinate + NADPH + H+ (R04199, EC 1.17.1.8). Catalysed by 4-hydroxy-tetrahydrodipicolinate reductase: dapB1, dapB2.
Step 5: 2,3,4,5-Tetrahydrodipicolinate <=> LL-2,6-Diaminoheptanedioate. LL-2,6-Diaminoheptanedioate + 2-Oxoglutarate <=> 2,3,4,5-Tetrahydrodipicolinate + L-Glutamate + H2O (R07613, EC 2.6.1.83). Catalysed by LL-diaminopimelate aminotransferase: CLJU_c14280.
Step 6: LL-2,6-Diaminoheptanedioate <=> meso-2,6-Diaminoheptanedioate (R02735, EC 5.1.1.7). Catalysed by diaminopimelate epimerase: dapF (CLJU_c10760).
Step 7: meso-2,6-Diaminoheptanedioate <=> L-Lysine. meso-2,6-Diaminoheptanedioate <=> L-Lysine + CO2 (R00451, EC 4.1.1.20). Catalysed by diaminopimelate decarboxylase: lysA (CLJU_c38310).

## UDP-MurNAc biosynthesis, Fru-6P => UDP-MurNAc (module M00995, complete in this genome)
Step 1: D-Fructose 6-phosphate <=> D-Glucosamine 6-phosphate. L-Glutamine + D-Fructose 6-phosphate <=> L-Glutamate + D-Glucosamine 6-phosphate (R00768, EC 2.6.1.16). Catalysed by glutamine---fructose-6-phosphate transaminase (isomerizing): glmS (CLJU_c40420).
Step 2: D-Glucosamine 6-phosphate <=> alpha-D-Glucosamine 1-phosphate. alpha-D-Glucosamine 1-phosphate <=> D-Glucosamine 6-phosphate (R02060, EC 5.4.2.10). Catalysed by phosphoglucosamine mutase: glmM (CLJU_c40440).
Step 3: alpha-D-Glucosamine 1-phosphate <=> N-Acetyl-alpha-D-glucosamine 1-phosphate. Acetyl-CoA + alpha-D-Glucosamine 1-phosphate <=> CoA + N-Acetyl-alpha-D-glucosamine 1-phosphate (R05332, EC 2.3.1.157). Catalysed by bifunctional UDP-N-acetylglucosamine pyrophosphorylase / glucosamine-1-phosphate N-acetyltransferase: gcaD (CLJU_c41780).
Step 4: N-Acetyl-alpha-D-glucosamine 1-phosphate <=> UDP-N-acetyl-alpha-D-glucosamine. UTP + N-Acetyl-alpha-D-glucosamine 1-phosphate <=> Diphosphate + UDP-N-acetyl-alpha-D-glucosamine (R00416, EC 2.7.7.23). Catalysed by bifunctional UDP-N-acetylglucosamine pyrophosphorylase / glucosamine-1-phosphate N-acetyltransferase: gcaD.
Step 5: UDP-N-acetyl-alpha-D-glucosamine <=> UDP-N-acetyl-3-(1-carboxyvinyl)-D-glucosamine. Phosphoenolpyruvate + UDP-N-acetyl-alpha-D-glucosamine <=> UDP-N-acetyl-3-(1-carboxyvinyl)-D-glucosamine + Orthophosphate (R00660, EC 2.5.1.7). Catalysed by UDP-N-acetylglucosamine 1-carboxyvinyltransferase: murA1 (CLJU_c02460), murA2 (CLJU_c41980).
